ecoli_k12 (kshitijtandon/fisabio-gapseq-workshop), a genome-scale metabolic model of an organism or community that the file does not name: subsystems with one or two reactions (part 1 of 4)

pyruvate fermentation to acetoin III
- H+ + Pyruvate + TPP -> CO2 + 2-Hydroxyethyl-ThPP in the cytosol. pyruvate:thiamin diphosphate acetaldehydetransferase (decarboxylating) (EC 1.2.4.1), encoded by NP_414620.1 and NP_414656.1 and (NP_415040.1 or NP_415392.1 or NP_418127.1 or YP_025294.2).

BACTERIOFERRITIN-PWY
- 4 H+ + O2 + 4 Fe2+ -> 2 H2O + 4 fe3 in the cytosol. Fe(II):oxygen oxidoreductase (EC 1.16.3.1), encoded by NP_417795.1.

arsenite oxidation I (respiratory)
- 4 H+ + O2 + 4 Cytochrome c2+ -> 2 H2O + 4 Cytochrome c3+ in the cytosol. Ferrocytochrome-c:oxygen oxidoreductase (EC 1.9.3.1), encoded by NP_414965.1.

arsenite to oxygen electron transfer (via azurin)
- 4 H+ + O2 + 4 Cytochrome c2+ -> 2 H2O + 4 Cytochrome c3+ in the cytosol. Ferrocytochrome-c:oxygen oxidoreductase (EC 1.9.3.1), encoded by NP_414965.1.

NADPH to cytochrome c oxidase via plastocyanin
- 4 H+ + O2 + 4 Cytochrome c2+ -> 2 H2O + 4 Cytochrome c3+ in the cytosol. Ferrocytochrome-c:oxygen oxidoreductase (EC 1.9.3.1), encoded by NP_414965.1.
- H+ + NADP + 2 Reducedferredoxin -> NADPH + 2 Oxidizedferredoxin in the cytosol. Ferredoxin:NADP+ oxidoreductase (EC 1.18.1.2, 1.6.7.1), encoded by NP_418359.1.

dipyrromethane cofactor biosynthesis
- H2O + 4 Porphobilinogen -> 4 NH3 + Hydroxymethylbilane in the cytosol. porphobilinogen:(4-[2-carboxyethyl]-3-[carboxymethyl]pyrrol-2-yl)methyltransferase (hydrolysing) (EC 2.5.1.61, 4.3.1.8), encoded by YP_026260.1.

PWY2B4Q-9
- H2O + ATP -> Phosphate + H+ + ADP in the cytosol. ATP phosphohydrolase (protein-secreting) (EC 7.1.2.2, 3.6.3.14), encoded by (NP_414796.2 or NP_415376.4 or NP_415644.1 or NP_416917.1) and (NP_414864.1 or NP_415047.1 or NP_415120.1 or NP_415185.1 or NP_415315.4 or NP_415330.1 or NP_415341.1 or NP_415350.2 or NP_415385.1 or NP_415469.1 or NP_415763.1 or NP_415806.1 or NP_415807.1 or NP_415958.1 or NP_416000.1 or NP_416001.1 or NP_416030.1 or NP_416197.1 or NP_416413.1 or NP_416427.1 or NP_416451.1 or NP_416654.1 or NP_416685.1 or NP_416809.1 or NP_416986.4 or NP_417042.1 or NP_417211.1 or NP_417593.4 or NP_417737.1 or NP_417811.1 or NP_417907.2 or NP_417911.4 or NP_417912.1 or NP_417997.1 or NP_417998.1 or NP_418024.1 or NP_418205.1 or NP_418304.1 or NP_418432.1 or NP_418459.1 or NP_418511.1 or NP_418530.1 or NP_418707.1 or NP_418808.1 or YP_025300.1 or YP_026225.1 or YP_026286.1) and (NP_414982.1 or NP_414983.1 or NP_415434.1 or NP_418190.1 or NP_418194.1) and NP_415284.1 and (NP_415286.1 or NP_418181.1) and NP_415406.1 and NP_415407.1 and NP_418187.1 and NP_418188.1 and NP_418189.1 and NP_418191.1.
- H2O [cytosol] + ATP [cytosol] + kdo2-lipid a [cytosol] -> Phosphate [cytosol] + H+ [cytosol] + ADP [cytosol] + kdo2-lipid a [extracellular space]. ATP phosphohydrolase (lipopolysaccharide-exporting) (EC 7.5.2.5, 3.6.3.39), encoded by NP_414982.1 or NP_414983.1 or NP_415434.1.

arsenate detoxification III (mycothiol)
- H2O + ATP -> Phosphate + H+ + ADP in the cytosol. ATP phosphohydrolase (protein-secreting) (EC 7.1.2.2, 3.6.3.14), encoded by (NP_414796.2 or NP_415376.4 or NP_415644.1 or NP_416917.1) and (NP_414864.1 or NP_415047.1 or NP_415120.1 or NP_415185.1 or NP_415315.4 or NP_415330.1 or NP_415341.1 or NP_415350.2 or NP_415385.1 or NP_415469.1 or NP_415763.1 or NP_415806.1 or NP_415807.1 or NP_415958.1 or NP_416000.1 or NP_416001.1 or NP_416030.1 or NP_416197.1 or NP_416413.1 or NP_416427.1 or NP_416451.1 or NP_416654.1 or NP_416685.1 or NP_416809.1 or NP_416986.4 or NP_417042.1 or NP_417211.1 or NP_417593.4 or NP_417737.1 or NP_417811.1 or NP_417907.2 or NP_417911.4 or NP_417912.1 or NP_417997.1 or NP_417998.1 or NP_418024.1 or NP_418205.1 or NP_418304.1 or NP_418432.1 or NP_418459.1 or NP_418511.1 or NP_418530.1 or NP_418707.1 or NP_418808.1 or YP_025300.1 or YP_026225.1 or YP_026286.1) and (NP_414982.1 or NP_414983.1 or NP_415434.1 or NP_418190.1 or NP_418194.1) and NP_415284.1 and (NP_415286.1 or NP_418181.1) and NP_415406.1 and NP_415407.1 and NP_418187.1 and NP_418188.1 and NP_418189.1 and NP_418191.1.
- H2O [cytosol] + ATP [cytosol] + fe3 [extracellular space] -> Phosphate [cytosol] + H+ [cytosol] + fe3 [cytosol] + ADP [cytosol]. ATP phosphohydrolase (ferric-ion-transporting) (EC 3.6.3.30, 7.2.2.e), encoded by ((NP_414796.2 or NP_415376.4 or NP_415644.1 or NP_416917.1) and (NP_415120.1 or NP_415185.1 or NP_415286.1 or NP_415330.1 or NP_415341.1 or NP_415350.2 or NP_415469.1 or NP_415958.1 or NP_416030.1 or NP_416413.1 or NP_416427.1 or NP_416654.1 or NP_416685.1 or NP_416809.1 or NP_417042.1 or NP_417737.1 or NP_417811.1 or NP_417907.2 or NP_417911.4 or NP_418024.1 or NP_418205.1 or NP_418459.1 or NP_418511.1 or NP_418707.1 or NP_418808.1 or YP_026286.1)) or NP_414695.1 or NP_415017.1 or NP_415024.4 or NP_415251.1 or NP_416146.1 or NP_416371.4 or NP_416787.1 or NP_417201.1 or NP_417209.1 or NP_418529.1 or NP_418578.1 or NP_418709.1.

oleandomycin activation/inactivation
- H2O + ATP -> Phosphate + H+ + ADP in the cytosol. ATP phosphohydrolase (protein-secreting) (EC 7.1.2.2, 3.6.3.14), encoded by (NP_414796.2 or NP_415376.4 or NP_415644.1 or NP_416917.1) and (NP_414864.1 or NP_415047.1 or NP_415120.1 or NP_415185.1 or NP_415315.4 or NP_415330.1 or NP_415341.1 or NP_415350.2 or NP_415385.1 or NP_415469.1 or NP_415763.1 or NP_415806.1 or NP_415807.1 or NP_415958.1 or NP_416000.1 or NP_416001.1 or NP_416030.1 or NP_416197.1 or NP_416413.1 or NP_416427.1 or NP_416451.1 or NP_416654.1 or NP_416685.1 or NP_416809.1 or NP_416986.4 or NP_417042.1 or NP_417211.1 or NP_417593.4 or NP_417737.1 or NP_417811.1 or NP_417907.2 or NP_417911.4 or NP_417912.1 or NP_417997.1 or NP_417998.1 or NP_418024.1 or NP_418205.1 or NP_418304.1 or NP_418432.1 or NP_418459.1 or NP_418511.1 or NP_418530.1 or NP_418707.1 or NP_418808.1 or YP_025300.1 or YP_026225.1 or YP_026286.1) and (NP_414982.1 or NP_414983.1 or NP_415434.1 or NP_418190.1 or NP_418194.1) and NP_415284.1 and (NP_415286.1 or NP_418181.1) and NP_415406.1 and NP_415407.1 and NP_418187.1 and NP_418188.1 and NP_418189.1 and NP_418191.1.
- H2O [cytosol] + ATP [cytosol] + Puromycin [cytosol] -> Phosphate [cytosol] + H+ [cytosol] + ADP [cytosol] + Puromycin [extracellular space]. xenobiotic-transporting ATPase (EC 7.6.2.2, 3.6.3.44), encoded by (NP_414982.1 or NP_414983.1 or NP_415434.1) and NP_415406.1 and NP_415407.1.

arsenate detoxification II
- H2O + ATP -> Phosphate + H+ + ADP in the cytosol. ATP phosphohydrolase (protein-secreting) (EC 7.1.2.2, 3.6.3.14), encoded by (NP_414796.2 or NP_415376.4 or NP_415644.1 or NP_416917.1) and (NP_414864.1 or NP_415047.1 or NP_415120.1 or NP_415185.1 or NP_415315.4 or NP_415330.1 or NP_415341.1 or NP_415350.2 or NP_415385.1 or NP_415469.1 or NP_415763.1 or NP_415806.1 or NP_415807.1 or NP_415958.1 or NP_416000.1 or NP_416001.1 or NP_416030.1 or NP_416197.1 or NP_416413.1 or NP_416427.1 or NP_416451.1 or NP_416654.1 or NP_416685.1 or NP_416809.1 or NP_416986.4 or NP_417042.1 or NP_417211.1 or NP_417593.4 or NP_417737.1 or NP_417811.1 or NP_417907.2 or NP_417911.4 or NP_417912.1 or NP_417997.1 or NP_417998.1 or NP_418024.1 or NP_418205.1 or NP_418304.1 or NP_418432.1 or NP_418459.1 or NP_418511.1 or NP_418530.1 or NP_418707.1 or NP_418808.1 or YP_025300.1 or YP_026225.1 or YP_026286.1) and (NP_414982.1 or NP_414983.1 or NP_415434.1 or NP_418190.1 or NP_418194.1) and NP_415284.1 and (NP_415286.1 or NP_418181.1) and NP_415406.1 and NP_415407.1 and NP_418187.1 and NP_418188.1 and NP_418189.1 and NP_418191.1.
- H2O [cytosol] + ATP [cytosol] + fe3 [extracellular space] -> Phosphate [cytosol] + H+ [cytosol] + fe3 [cytosol] + ADP [cytosol]. ATP phosphohydrolase (ferric-ion-transporting) (EC 3.6.3.30, 7.2.2.e), encoded by ((NP_414796.2 or NP_415376.4 or NP_415644.1 or NP_416917.1) and (NP_415120.1 or NP_415185.1 or NP_415286.1 or NP_415330.1 or NP_415341.1 or NP_415350.2 or NP_415469.1 or NP_415958.1 or NP_416030.1 or NP_416413.1 or NP_416427.1 or NP_416654.1 or NP_416685.1 or NP_416809.1 or NP_417042.1 or NP_417737.1 or NP_417811.1 or NP_417907.2 or NP_417911.4 or NP_418024.1 or NP_418205.1 or NP_418459.1 or NP_418511.1 or NP_418707.1 or NP_418808.1 or YP_026286.1)) or NP_414695.1 or NP_415017.1 or NP_415024.4 or NP_415251.1 or NP_416146.1 or NP_416371.4 or NP_416787.1 or NP_417201.1 or NP_417209.1 or NP_418529.1 or NP_418578.1 or NP_418709.1.

roxarsone degradation I
- H2O + ATP -> Phosphate + H+ + ADP in the cytosol. ATP phosphohydrolase (protein-secreting) (EC 7.1.2.2, 3.6.3.14), encoded by (NP_414796.2 or NP_415376.4 or NP_415644.1 or NP_416917.1) and (NP_414864.1 or NP_415047.1 or NP_415120.1 or NP_415185.1 or NP_415315.4 or NP_415330.1 or NP_415341.1 or NP_415350.2 or NP_415385.1 or NP_415469.1 or NP_415763.1 or NP_415806.1 or NP_415807.1 or NP_415958.1 or NP_416000.1 or NP_416001.1 or NP_416030.1 or NP_416197.1 or NP_416413.1 or NP_416427.1 or NP_416451.1 or NP_416654.1 or NP_416685.1 or NP_416809.1 or NP_416986.4 or NP_417042.1 or NP_417211.1 or NP_417593.4 or NP_417737.1 or NP_417811.1 or NP_417907.2 or NP_417911.4 or NP_417912.1 or NP_417997.1 or NP_417998.1 or NP_418024.1 or NP_418205.1 or NP_418304.1 or NP_418432.1 or NP_418459.1 or NP_418511.1 or NP_418530.1 or NP_418707.1 or NP_418808.1 or YP_025300.1 or YP_026225.1 or YP_026286.1) and (NP_414982.1 or NP_414983.1 or NP_415434.1 or NP_418190.1 or NP_418194.1) and NP_415284.1 and (NP_415286.1 or NP_418181.1) and NP_415406.1 and NP_415407.1 and NP_418187.1 and NP_418188.1 and NP_418189.1 and NP_418191.1.
- H2O [cytosol] + ATP [cytosol] + fe3 [extracellular space] -> Phosphate [cytosol] + H+ [cytosol] + fe3 [cytosol] + ADP [cytosol]. ATP phosphohydrolase (ferric-ion-transporting) (EC 3.6.3.30, 7.2.2.e), encoded by ((NP_414796.2 or NP_415376.4 or NP_415644.1 or NP_416917.1) and (NP_415120.1 or NP_415185.1 or NP_415286.1 or NP_415330.1 or NP_415341.1 or NP_415350.2 or NP_415469.1 or NP_415958.1 or NP_416030.1 or NP_416413.1 or NP_416427.1 or NP_416654.1 or NP_416685.1 or NP_416809.1 or NP_417042.1 or NP_417737.1 or NP_417811.1 or NP_417907.2 or NP_417911.4 or NP_418024.1 or NP_418205.1 or NP_418459.1 or NP_418511.1 or NP_418707.1 or NP_418808.1 or YP_026286.1)) or NP_414695.1 or NP_415017.1 or NP_415024.4 or NP_415251.1 or NP_416146.1 or NP_416371.4 or NP_416787.1 or NP_417201.1 or NP_417209.1 or NP_418529.1 or NP_418578.1 or NP_418709.1.

PWY-8421
- H2O + ATP -> Phosphate + H+ + ADP in the cytosol. ATP phosphohydrolase (protein-secreting) (EC 7.1.2.2, 3.6.3.14), encoded by (NP_414796.2 or NP_415376.4 or NP_415644.1 or NP_416917.1) and (NP_414864.1 or NP_415047.1 or NP_415120.1 or NP_415185.1 or NP_415315.4 or NP_415330.1 or NP_415341.1 or NP_415350.2 or NP_415385.1 or NP_415469.1 or NP_415763.1 or NP_415806.1 or NP_415807.1 or NP_415958.1 or NP_416000.1 or NP_416001.1 or NP_416030.1 or NP_416197.1 or NP_416413.1 or NP_416427.1 or NP_416451.1 or NP_416654.1 or NP_416685.1 or NP_416809.1 or NP_416986.4 or NP_417042.1 or NP_417211.1 or NP_417593.4 or NP_417737.1 or NP_417811.1 or NP_417907.2 or NP_417911.4 or NP_417912.1 or NP_417997.1 or NP_417998.1 or NP_418024.1 or NP_418205.1 or NP_418304.1 or NP_418432.1 or NP_418459.1 or NP_418511.1 or NP_418530.1 or NP_418707.1 or NP_418808.1 or YP_025300.1 or YP_026225.1 or YP_026286.1) and (NP_414982.1 or NP_414983.1 or NP_415434.1 or NP_418190.1 or NP_418194.1) and NP_415284.1 and (NP_415286.1 or NP_418181.1) and NP_415406.1 and NP_415407.1 and NP_418187.1 and NP_418188.1 and NP_418189.1 and NP_418191.1.
- H2O [cytosol] + ATP [cytosol] + kdo2-lipid a [cytosol] -> Phosphate [cytosol] + H+ [cytosol] + ADP [cytosol] + kdo2-lipid a [extracellular space]. ATP phosphohydrolase (lipopolysaccharide-exporting) (EC 7.5.2.5, 3.6.3.39), encoded by NP_414982.1 or NP_414983.1 or NP_415434.1.

PWY-8422
- H2O + ATP -> Phosphate + H+ + ADP in the cytosol. ATP phosphohydrolase (protein-secreting) (EC 7.1.2.2, 3.6.3.14), encoded by (NP_414796.2 or NP_415376.4 or NP_415644.1 or NP_416917.1) and (NP_414864.1 or NP_415047.1 or NP_415120.1 or NP_415185.1 or NP_415315.4 or NP_415330.1 or NP_415341.1 or NP_415350.2 or NP_415385.1 or NP_415469.1 or NP_415763.1 or NP_415806.1 or NP_415807.1 or NP_415958.1 or NP_416000.1 or NP_416001.1 or NP_416030.1 or NP_416197.1 or NP_416413.1 or NP_416427.1 or NP_416451.1 or NP_416654.1 or NP_416685.1 or NP_416809.1 or NP_416986.4 or NP_417042.1 or NP_417211.1 or NP_417593.4 or NP_417737.1 or NP_417811.1 or NP_417907.2 or NP_417911.4 or NP_417912.1 or NP_417997.1 or NP_417998.1 or NP_418024.1 or NP_418205.1 or NP_418304.1 or NP_418432.1 or NP_418459.1 or NP_418511.1 or NP_418530.1 or NP_418707.1 or NP_418808.1 or YP_025300.1 or YP_026225.1 or YP_026286.1) and (NP_414982.1 or NP_414983.1 or NP_415434.1 or NP_418190.1 or NP_418194.1) and NP_415284.1 and (NP_415286.1 or NP_418181.1) and NP_415406.1 and NP_415407.1 and NP_418187.1 and NP_418188.1 and NP_418189.1 and NP_418191.1.
- H2O [cytosol] + ATP [cytosol] + kdo2-lipid a [cytosol] -> Phosphate [cytosol] + H+ [cytosol] + ADP [cytosol] + kdo2-lipid a [extracellular space]. ATP phosphohydrolase (lipopolysaccharide-exporting) (EC 7.5.2.5, 3.6.3.39), encoded by NP_414982.1 or NP_414983.1 or NP_415434.1.

PWY-8423
- H2O + ATP -> Phosphate + H+ + ADP in the cytosol. ATP phosphohydrolase (protein-secreting) (EC 7.1.2.2, 3.6.3.14), encoded by (NP_414796.2 or NP_415376.4 or NP_415644.1 or NP_416917.1) and (NP_414864.1 or NP_415047.1 or NP_415120.1 or NP_415185.1 or NP_415315.4 or NP_415330.1 or NP_415341.1 or NP_415350.2 or NP_415385.1 or NP_415469.1 or NP_415763.1 or NP_415806.1 or NP_415807.1 or NP_415958.1 or NP_416000.1 or NP_416001.1 or NP_416030.1 or NP_416197.1 or NP_416413.1 or NP_416427.1 or NP_416451.1 or NP_416654.1 or NP_416685.1 or NP_416809.1 or NP_416986.4 or NP_417042.1 or NP_417211.1 or NP_417593.4 or NP_417737.1 or NP_417811.1 or NP_417907.2 or NP_417911.4 or NP_417912.1 or NP_417997.1 or NP_417998.1 or NP_418024.1 or NP_418205.1 or NP_418304.1 or NP_418432.1 or NP_418459.1 or NP_418511.1 or NP_418530.1 or NP_418707.1 or NP_418808.1 or YP_025300.1 or YP_026225.1 or YP_026286.1) and (NP_414982.1 or NP_414983.1 or NP_415434.1 or NP_418190.1 or NP_418194.1) and NP_415284.1 and (NP_415286.1 or NP_418181.1) and NP_415406.1 and NP_415407.1 and NP_418187.1 and NP_418188.1 and NP_418189.1 and NP_418191.1.
- H2O [cytosol] + ATP [cytosol] + kdo2-lipid a [cytosol] -> Phosphate [cytosol] + H+ [cytosol] + ADP [cytosol] + kdo2-lipid a [extracellular space]. ATP phosphohydrolase (lipopolysaccharide-exporting) (EC 7.5.2.5, 3.6.3.39), encoded by NP_414982.1 or NP_414983.1 or NP_415434.1.

PI-ABC-TRANS
- H2O + ATP -> Phosphate + H+ + ADP in the cytosol. ATP phosphohydrolase (protein-secreting) (EC 7.1.2.2, 3.6.3.14), encoded by (NP_414796.2 or NP_415376.4 or NP_415644.1 or NP_416917.1) and (NP_414864.1 or NP_415047.1 or NP_415120.1 or NP_415185.1 or NP_415315.4 or NP_415330.1 or NP_415341.1 or NP_415350.2 or NP_415385.1 or NP_415469.1 or NP_415763.1 or NP_415806.1 or NP_415807.1 or NP_415958.1 or NP_416000.1 or NP_416001.1 or NP_416030.1 or NP_416197.1 or NP_416413.1 or NP_416427.1 or NP_416451.1 or NP_416654.1 or NP_416685.1 or NP_416809.1 or NP_416986.4 or NP_417042.1 or NP_417211.1 or NP_417593.4 or NP_417737.1 or NP_417811.1 or NP_417907.2 or NP_417911.4 or NP_417912.1 or NP_417997.1 or NP_417998.1 or NP_418024.1 or NP_418205.1 or NP_418304.1 or NP_418432.1 or NP_418459.1 or NP_418511.1 or NP_418530.1 or NP_418707.1 or NP_418808.1 or YP_025300.1 or YP_026225.1 or YP_026286.1) and (NP_414982.1 or NP_414983.1 or NP_415434.1 or NP_418190.1 or NP_418194.1) and NP_415284.1 and (NP_415286.1 or NP_418181.1) and NP_415406.1 and NP_415407.1 and NP_418187.1 and NP_418188.1 and NP_418189.1 and NP_418191.1.
- H2O [cytosol] + ATP [cytosol] + Phosphate [extracellular space] -> 2 Phosphate [cytosol] + H+ [cytosol] + ADP [cytosol]. phosphate-transporting ATPase (EC 3.6.3.27, 3.A.1.7.-, 7.3.2.1), encoded by ((NP_414669.1 or NP_414982.1 or NP_414983.1 or NP_415185.1 or NP_415330.1 or NP_415350.2 or NP_415385.1 or NP_415763.1 or NP_415806.1 or NP_416000.1 or NP_416197.1 or NP_416427.1 or NP_416685.1 or NP_416809.1 or NP_417737.1 or NP_417911.4 or NP_417912.1 or NP_417997.1 or NP_417998.1 or NP_418530.1 or YP_025300.1) and (NP_415406.1 or NP_415434.1) and NP_415407.1 and NP_418181.1) or NP_414796.2 or NP_416293.1 or NP_417907.2 or NP_417910.1 or NP_418184.1.

NA-F0F1ATPSYN
- H2O + ATP -> Phosphate + H+ + ADP in the cytosol. ATP phosphohydrolase (protein-secreting) (EC 7.1.2.2, 3.6.3.14), encoded by (NP_414796.2 or NP_415376.4 or NP_415644.1 or NP_416917.1) and (NP_414864.1 or NP_415047.1 or NP_415120.1 or NP_415185.1 or NP_415315.4 or NP_415330.1 or NP_415341.1 or NP_415350.2 or NP_415385.1 or NP_415469.1 or NP_415763.1 or NP_415806.1 or NP_415807.1 or NP_415958.1 or NP_416000.1 or NP_416001.1 or NP_416030.1 or NP_416197.1 or NP_416413.1 or NP_416427.1 or NP_416451.1 or NP_416654.1 or NP_416685.1 or NP_416809.1 or NP_416986.4 or NP_417042.1 or NP_417211.1 or NP_417593.4 or NP_417737.1 or NP_417811.1 or NP_417907.2 or NP_417911.4 or NP_417912.1 or NP_417997.1 or NP_417998.1 or NP_418024.1 or NP_418205.1 or NP_418304.1 or NP_418432.1 or NP_418459.1 or NP_418511.1 or NP_418530.1 or NP_418707.1 or NP_418808.1 or YP_025300.1 or YP_026225.1 or YP_026286.1) and (NP_414982.1 or NP_414983.1 or NP_415434.1 or NP_418190.1 or NP_418194.1) and NP_415284.1 and (NP_415286.1 or NP_418181.1) and NP_415406.1 and NP_415407.1 and NP_418187.1 and NP_418188.1 and NP_418189.1 and NP_418191.1.

L-glutamine degradation II
- H+ + NADPH + 2-Oxoglutarate + L-Glutamine -> NADP + 2 L-Glutamate in the cytosol. L-Glutamate:NADP+ oxidoreductase (transaminating) (EC 1.4.1.13, 2.6.1.53), encoded by (NP_416963.1 or NP_417363.2 or NP_417680.1) and NP_417679.2.

CO2 fixation into oxaloacetate (anaplerotic)
- H+ + H2CO3 <-> H2O + CO2 in the cytosol. carbonate hydro-lyase (carbon-dioxide-forming) (EC 4.2.1.1), encoded by (NP_414668.1 or NP_414873.1) and NP_416779.2 and NP_416780.1 and NP_416785.1 and NP_416789.2.
- H2O + CO2 + Phosphoenolpyruvate -> Phosphate + H+ + Oxaloacetate in the cytosol. phosphate:oxaloacetate carboxy-lyase (adding phosphate;phosphoenolpyruvate-forming) (EC 4.1.1.31), encoded by NP_418391.1.

NAD biosynthesis III (from nicotinamide)
- ATP + Nicotinamide ribonucleotide <-> PPi + NAD in the cytosol. ATP:nicotinamide-nucleotide adenylyltransferase (EC 2.7.7.1), encoded by NP_415172.1 or NP_418807.4.
- ATP + Nicotinate ribonucleotide <-> PPi + Deamido-NAD in the cytosol. ATP:nicotinamide-nucleotide adenylyltransferase (EC 2.7.7.1), encoded by NP_415172.1 or NP_418807.4.

guadinomine B biosynthesis
- H2O + CO2 + NH3 + 2 ATP -> Phosphate + 3 H+ + 2 ADP + Carbamoylphosphate in the cytosol. Carbon-dioxide:ammonia ligase (ADP-forming,carbamate-phosphorylating) (EC 6.3.4.16, 2.7.2.5), encoded by NP_414574.1.

flavin biosynthesis IV (mammalian)
- Riboflavin + ATP -> H+ + ADP + FMN in the cytosol. ATP:riboflavin 5'-phosphotransferase (EC 2.7.1.26), encoded by NP_414566.1.
- ATP + FMN <-> PPi + FAD in the cytosol. ATP:FMN adenylyltransferase (EC 2.7.7.2), encoded by NP_414566.1.

L-methionine degradation I (to L-homocysteine)
- H2O + ATP + L-Methionine -> PPi + Phosphate + H+ + S-Adenosyl-L-methionine in the cytosol. ATP:L-methionine S-adenosyltransferase (EC 2.5.1.6, 2.4.2.13), encoded by NP_417417.1.
- H2O + ATP + Selenomethionine -> PPi + Phosphate + H+ + Se-Adenosylselenomethionine in the cytosol. ATP:L-selenomethione S-adenosyltransferase (EC 2.5.1.6, 2.4.2.13), encoded by NP_417417.1.

S-adenosyl-L-methionine biosynthesis
- H2O + ATP + L-Methionine -> PPi + Phosphate + H+ + S-Adenosyl-L-methionine in the cytosol. ATP:L-methionine S-adenosyltransferase (EC 2.5.1.6, 2.4.2.13), encoded by NP_417417.1.
- H2O + ATP + Selenomethionine -> PPi + Phosphate + H+ + Se-Adenosylselenomethionine in the cytosol. ATP:L-selenomethione S-adenosyltransferase (EC 2.5.1.6, 2.4.2.13), encoded by NP_417417.1.

spermine biosynthesis
- H+ + S-Adenosyl-L-methionine -> CO2 + S-Adenosylmethioninamine in the cytosol. S-adenosyl-L-methionine carboxy-lyase [(5-deoxy-5-adenosyl)(3-aminopropyl)methylsulfonium-forming] (EC 4.1.1.50), encoded by NP_414662.1.
- S-Adenosylmethioninamine + Spermidine <-> H+ + 5-Methylthioadenosine + Spermine in the cytosol. S-adenosylmethioninamine:spermidine 3-aminopropyltransferase (EC 2.5.1.22), encoded by NP_414663.1.

aminopropylcadaverine biosynthesis
- H+ + S-Adenosyl-L-methionine -> CO2 + S-Adenosylmethioninamine in the cytosol. S-adenosyl-L-methionine carboxy-lyase [(5-deoxy-5-adenosyl)(3-aminopropyl)methylsulfonium-forming] (EC 4.1.1.50), encoded by NP_414662.1.
- H+ + L-Lysine -> CO2 + Cadaverine in the cytosol. L-lysine carboxy-lyase (cadaverine-forming) (EC 4.1.1.18), encoded by NP_414728.1 or NP_415220.1 or NP_417440.4 or NP_418541.2 or NP_418555.1.

spermidine biosynthesis III
- H+ + S-Adenosyl-L-methionine -> CO2 + S-Adenosylmethioninamine in the cytosol. S-adenosyl-L-methionine carboxy-lyase [(5-deoxy-5-adenosyl)(3-aminopropyl)methylsulfonium-forming] (EC 4.1.1.50), encoded by NP_414662.1.
- H+ + L-Arginine -> CO2 + Agmatine in the cytosol. L-arginine carboxy-lyase (agmatine-forming) (EC 4.1.1.19), encoded by NP_414728.1 or NP_415220.1 or NP_417413.1 or NP_417440.4 or NP_418541.2 or NP_418555.1.

adenosine nucleotides degradation III
- H2O + AMP -> ribose-5-phosphate + Adenine in the cytosol. AMP phosphoribohydrolase (EC 3.2.2.4), encoded by NP_416489.1.
- H2O + AMP -> Adenine + alpha-D-Ribose 5-phosphate in the cytosol. AMP phosphoribohydrolase (EC 3.2.2.4), encoded by NP_416489.1.

adenine and adenosine salvage VI
- ATP + Adenosine -> H+ + ADP + AMP in the cytosol. ATP:adenosine 5'-phosphotransferase (EC 2.7.1.74), no gene assigned.

L-lactaldehyde degradation (aerobic)
- H2O + NAD + 2-Oxopropanal -> 2 H+ + Pyruvate + NADH in the cytosol. Pyruvaldehyde:NAD+ oxidoreductase (EC 1.2.1.22), encoded by NP_414846.1 or NP_415816.1 or NP_415903.4 or NP_415933.1 or NP_415961.1 or NP_416042.2 or NP_417147.1 or NP_418045.4.
- H2O + NAD + L-Lactaldehyde -> 2 H+ + NADH + L-Lactate in the cytosol. (S)-lactaldehyde:NAD+ oxidoreductase (EC 1.2.1.21), encoded by NP_414846.1 or NP_415816.1 or NP_415903.4 or NP_415933.1 or NP_415961.1 or NP_416042.2 or NP_417147.1 or NP_418045.4.

methylglyoxal degradation VII
- H2O + NAD + 2-Oxopropanal -> 2 H+ + Pyruvate + NADH in the cytosol. Pyruvaldehyde:NAD+ oxidoreductase (EC 1.2.1.22), encoded by NP_414846.1 or NP_415816.1 or NP_415903.4 or NP_415933.1 or NP_415961.1 or NP_416042.2 or NP_417147.1 or NP_418045.4.

L-malate degradation II
- NAD + L-Malate -> CO2 + Pyruvate + NADH in the cytosol. (S)-malate:NAD+ oxidoreductase (decarboxylating) (EC 1.1.1.38), encoded by NP_415996.2.
- H+ + Oxaloacetate -> CO2 + Pyruvate in the cytosol. oxaloacetate carboxy-lyase (pyruvate-forming) (EC 1.1.1.38), encoded by NP_416364.1 or NP_415996.2 or NP_416958.1.

D-malate degradation
- NAD + D-Malate -> CO2 + Pyruvate + NADH in the cytosol. (R)-Malate:NAD+ oxidoreductase (decarboxylating) (EC 1.1.1.83), encoded by NP_416314.1.

gentisate degradation II
- NAD + D-Malate -> CO2 + Pyruvate + NADH in the cytosol. (R)-Malate:NAD+ oxidoreductase (decarboxylating) (EC 1.1.1.83), encoded by NP_416314.1.
- D-Malate <-> H2O + Maleate in the cytosol. (R)-Malate hydro-lyase (EC 4.2.1.31), encoded by NP_414613.1.

methylgallate degradation
- H+ + Oxaloacetate -> CO2 + Pyruvate in the cytosol. oxaloacetate carboxy-lyase (pyruvate-forming) (EC 1.1.1.38), encoded by NP_416364.1 or NP_415996.2 or NP_416958.1.
- (2R)-2-hydroxy-4-oxopentanedioate <-> Pyruvate + Glyoxalate in the cytosol. D-4-Hydroxy-2-oxoglutarate glyoxylate-lyase (EC 4.1.2.55, 4.1.2.14), encoded by NP_416364.1.

D-serine degradation
- D-Serine -> Pyruvate + NH3 in the cytosol. D-serine ammonia-lyase (EC 4.3.1.18, 4.2.1.14), encoded by NP_416867.1.

2-aminoethylphosphonate degradation I
- NAD + CoA + Acetaldehyde <-> H+ + NADH + Acetyl-CoA in the cytosol. acetaldehyde:NAD+ oxidoreductase (CoA-acetylating) (EC 1.2.1.10), encoded by NP_414885.1 or NP_416950.1.
- NAD + CoA + Butanal <-> H+ + NADH + Butyryl-CoA in the cytosol. butanal:NAD+ oxidoreductase (CoA-acylating) (EC 1.2.1.57), encoded by NP_414885.1 or NP_415757.1 or NP_416950.1.

triethylamine degradation
- NAD + CoA + Acetaldehyde <-> H+ + NADH + Acetyl-CoA in the cytosol. acetaldehyde:NAD+ oxidoreductase (CoA-acetylating) (EC 1.2.1.10), encoded by NP_414885.1 or NP_416950.1.
- NAD + CoA + Butanal <-> H+ + NADH + Butyryl-CoA in the cytosol. butanal:NAD+ oxidoreductase (CoA-acylating) (EC 1.2.1.57), encoded by NP_414885.1 or NP_415757.1 or NP_416950.1.

sulfoacetaldehyde degradation IV
- NAD + CoA + Acetaldehyde <-> H+ + NADH + Acetyl-CoA in the cytosol. acetaldehyde:NAD+ oxidoreductase (CoA-acetylating) (EC 1.2.1.10), encoded by NP_414885.1 or NP_416950.1.
- NAD + CoA + Butanal <-> H+ + NADH + Butyryl-CoA in the cytosol. butanal:NAD+ oxidoreductase (CoA-acylating) (EC 1.2.1.57), encoded by NP_414885.1 or NP_415757.1 or NP_416950.1.

acetate and ATP formation from acetyl-CoA II
- ATP + CoA + Acetate <-> Phosphate + ADP + Acetyl-CoA in the cytosol. Acetate:CoA ligase (ADP-forming) (EC 6.2.1.13), encoded by NP_417079.1.
- ATP + CoA + Propionate <-> Phosphate + ADP + Propionyl-CoA in the cytosol. Propanoate:CoA ligase (ADP-forming) (EC 6.2.1.13), encoded by NP_417079.1.

acetate and ATP formation from acetyl-CoA I
- Phosphate + Acetyl-CoA <-> CoA + Acetylphosphate in the cytosol. acetyl-CoA:phosphate acetyltransferase (EC 2.3.1.8), encoded by NP_416800.1 or NP_416953.1.
- ATP + Acetate <-> ADP + Acetylphosphate in the cytosol. ATP:acetate phosphotransferase (EC 2.7.2.15, 2.7.2.1), encoded by NP_416799.1 or NP_416956.1 or NP_417585.2.

sulfoacetaldehyde degradation I
- Phosphate + Acetyl-CoA <-> CoA + Acetylphosphate in the cytosol. acetyl-CoA:phosphate acetyltransferase (EC 2.3.1.8), encoded by NP_416800.1 or NP_416953.1.
- Phosphate + Sulfoacetaldehyde -> Acetylphosphate + Sulfite in the cytosol. acetyl-phosphate:sulfite S-acetyltransferase (acyl-phosphate hydrolysing, 2-oxoethyl-forming) (EC 2.3.3.15, 4.4.1.12), encoded by YP_025294.2.

pyruvate fermentation to acetate II
- Phosphate + Acetyl-CoA <-> CoA + Acetylphosphate in the cytosol. acetyl-CoA:phosphate acetyltransferase (EC 2.3.1.8), encoded by NP_416800.1 or NP_416953.1.
- ATP + Acetate <-> ADP + Acetylphosphate in the cytosol. ATP:acetate phosphotransferase (EC 2.7.2.15, 2.7.2.1), encoded by NP_416799.1 or NP_416956.1 or NP_417585.2.

sulfolactate degradation II
- Phosphate + Acetyl-CoA <-> CoA + Acetylphosphate in the cytosol. acetyl-CoA:phosphate acetyltransferase (EC 2.3.1.8), encoded by NP_416800.1 or NP_416953.1.
- Phosphate + Sulfoacetaldehyde -> Acetylphosphate + Sulfite in the cytosol. acetyl-phosphate:sulfite S-acetyltransferase (acyl-phosphate hydrolysing, 2-oxoethyl-forming) (EC 2.3.3.15, 4.4.1.12), encoded by YP_025294.2.

polyhydroxybutanoate biosynthesis
- 2 Acetyl-CoA <-> CoA + Acetoacetyl-CoA in the cytosol. Acetyl-CoA:acetyl-CoA C-acetyltransferase (EC 2.3.1.16, 2.3.1.9), encoded by NP_415915.1 or NP_416728.1 or NP_416844.1 or NP_417321.2 or YP_026272.1.
- Acetyl-CoA + Butyryl-CoA <-> CoA + 3-Oxohexanoyl-CoA in the cytosol. butanoyl-CoA:acetyl-CoA C-butanoyltransferase (EC 2.3.1.16, 2.3.1.9), encoded by NP_415915.1 or NP_416728.1 or NP_416844.1 or NP_417321.2 or YP_026272.1.

L-glutamate degradation I
- H2O + NAD + L-Glutamate <-> H+ + NH3 + NADH + 2-Oxoglutarate in the cytosol. L-Glutamate:NAD+ oxidoreductase (deaminating) (EC 1.4.1.3), encoded by NP_416275.1.

L-glutamate biosynthesis II
- H2O + NAD + L-Glutamate <-> H+ + NH3 + NADH + 2-Oxoglutarate in the cytosol. L-Glutamate:NAD+ oxidoreductase (deaminating) (EC 1.4.1.3), encoded by NP_416275.1.
- H2O + NADP + L-Glutamate <-> H+ + NH3 + NADPH + 2-Oxoglutarate in the cytosol. L-Glutamate:NADP+ oxidoreductase (deaminating) (EC 1.4.1.4), encoded by NP_416275.1 and (NP_416963.1 or NP_417363.2 or NP_417680.1) and NP_417679.2.

L-glutamate degradation X
- H2O + NAD + L-Glutamate <-> H+ + NH3 + NADH + 2-Oxoglutarate in the cytosol. L-Glutamate:NAD+ oxidoreductase (deaminating) (EC 1.4.1.3), encoded by NP_416275.1.
- H2O + NADP + L-Glutamate <-> H+ + NH3 + NADPH + 2-Oxoglutarate in the cytosol. L-Glutamate:NADP+ oxidoreductase (deaminating) (EC 1.4.1.4), encoded by NP_416275.1 and (NP_416963.1 or NP_417363.2 or NP_417680.1) and NP_417679.2.

ethene biosynthesis IV (engineered)
- H2O + NAD + L-Glutamate <-> H+ + NH3 + NADH + 2-Oxoglutarate in the cytosol. L-Glutamate:NAD+ oxidoreductase (deaminating) (EC 1.4.1.3), encoded by NP_416275.1.

L-glutamate biosynthesis III
- H2O + NADP + L-Glutamate <-> H+ + NH3 + NADPH + 2-Oxoglutarate in the cytosol. L-Glutamate:NADP+ oxidoreductase (deaminating) (EC 1.4.1.4), encoded by NP_416275.1 and (NP_416963.1 or NP_417363.2 or NP_417680.1) and NP_417679.2.

5-oxo-L-proline metabolism
- 2 H2O + ATP + 5-Oxoproline -> Phosphate + H+ + ADP + L-Glutamate in the cytosol. 5-oxo-L-proline amidohydrolase (ATP-hydrolysing) (EC 3.5.2.9), encoded by NP_415239.1 and NP_415241.1.

L-glutamine degradation I
- H2O + L-Glutamine -> NH3 + L-Glutamate in the cytosol. L-Glutamine amidohydrolase (EC 6.3.5.5, 2.7.2.9), encoded by NP_414573.1 and NP_414574.1 and (NP_415018.1 or NP_415200.1 or NP_416041.1) and NP_416527.1.
- H2O + D-Glutamine -> NH3 + D-Glutamate in the cytosol. D-Glutamine amidohydrolase (EC 3.5.1.38, 3.5.1.2), encoded by (NP_415018.1 or NP_415200.1 or NP_416041.1) and NP_416527.1.

L-glutamate biosynthesis I
- H2O + L-Glutamine -> NH3 + L-Glutamate in the cytosol. L-Glutamine amidohydrolase (EC 6.3.5.5, 2.7.2.9), encoded by NP_414573.1 and NP_414574.1 and (NP_415018.1 or NP_415200.1 or NP_416041.1) and NP_416527.1.
- H2O + D-Glutamine -> NH3 + D-Glutamate in the cytosol. D-Glutamine amidohydrolase (EC 3.5.1.38, 3.5.1.2), encoded by (NP_415018.1 or NP_415200.1 or NP_416041.1) and NP_416527.1.

L-alanine biosynthesis II
- 2-Oxoglutarate + L-Alanine <-> Pyruvate + L-Glutamate in the cytosol. L-Alanine:2-oxoglutarate aminotransferase (EC 2.6.1.2), encoded by NP_416793.1.

trans-4-hydroxy-L-proline degradation II
- H2O + NADP + 2,5-Dioxopentanoate <-> 2 H+ + NADPH + 2-Oxoglutarate in the cytosol. 2,5-dioxopentanoate:NADP+ 5-oxidoreductase (EC 1.2.1.3, 1.1.1.70), encoded by NP_414846.1 or NP_415816.1 or NP_415903.4 or NP_415933.1 or NP_415961.1 or NP_416042.2 or NP_416260.1 or NP_417147.1 or NP_418045.4.

L-arabinose degradation III
- H2O + NADP + 2,5-Dioxopentanoate <-> 2 H+ + NADPH + 2-Oxoglutarate in the cytosol. 2,5-dioxopentanoate:NADP+ 5-oxidoreductase (EC 1.2.1.3, 1.1.1.70), encoded by NP_414846.1 or NP_415816.1 or NP_415903.4 or NP_415933.1 or NP_415961.1 or NP_416042.2 or NP_416260.1 or NP_417147.1 or NP_418045.4.
- L-Arabinonate -> H2O + 2-Dehydro-3-deoxy-L-pentonate in the cytosol. L-Arabinonate hydro-lyase (EC 4.2.1.25), encoded by YP_026248.1.

D-galacturonate degradation II
- H+ + 5-Dehydro-4-deoxy-D-glucarate -> H2O + CO2 + 2,5-Dioxopentanoate in the cytosol. 5-Dehydro-4-deoxy-D-glucarate hydro-lyase (decarboxylating) (EC 4.2.1.41), no gene assigned.
- H2O + NADP + 2,5-Dioxopentanoate <-> 2 H+ + NADPH + 2-Oxoglutarate in the cytosol. 2,5-dioxopentanoate:NADP+ 5-oxidoreductase (EC 1.2.1.3, 1.1.1.70), encoded by NP_414846.1 or NP_415816.1 or NP_415903.4 or NP_415933.1 or NP_415961.1 or NP_416042.2 or NP_416260.1 or NP_417147.1 or NP_418045.4.

D-glucuronate degradation II
- H+ + 5-Dehydro-4-deoxy-D-glucarate -> H2O + CO2 + 2,5-Dioxopentanoate in the cytosol. 5-Dehydro-4-deoxy-D-glucarate hydro-lyase (decarboxylating) (EC 4.2.1.41), no gene assigned.
- H2O + NADP + 2,5-Dioxopentanoate <-> 2 H+ + NADPH + 2-Oxoglutarate in the cytosol. 2,5-dioxopentanoate:NADP+ 5-oxidoreductase (EC 1.2.1.3, 1.1.1.70), encoded by NP_414846.1 or NP_415816.1 or NP_415903.4 or NP_415933.1 or NP_415961.1 or NP_416042.2 or NP_416260.1 or NP_417147.1 or NP_418045.4.

L-lyxonate degradation
- H2O + NADP + 2,5-Dioxopentanoate <-> 2 H+ + NADPH + 2-Oxoglutarate in the cytosol. 2,5-dioxopentanoate:NADP+ 5-oxidoreductase (EC 1.2.1.3, 1.1.1.70), encoded by NP_414846.1 or NP_415816.1 or NP_415903.4 or NP_415933.1 or NP_415961.1 or NP_416042.2 or NP_416260.1 or NP_417147.1 or NP_418045.4.

D-xylose degradation V
- H2O + NADP + 2,5-Dioxopentanoate <-> 2 H+ + NADPH + 2-Oxoglutarate in the cytosol. 2,5-dioxopentanoate:NADP+ 5-oxidoreductase (EC 1.2.1.3, 1.1.1.70), encoded by NP_414846.1 or NP_415816.1 or NP_415903.4 or NP_415933.1 or NP_415961.1 or NP_416042.2 or NP_416260.1 or NP_417147.1 or NP_418045.4.
- D-Xylonate -> H2O + 2-Dehydro-3-deoxy-D-xylonate in the cytosol. D-Xylonate hydro-lyase (EC 4.2.1.82), encoded by NP_414803.1 or NP_418717.1.